# Acarbose and validamycin biosynthesis - Clostridium felsineum DSM 793
KEGG pathway caun00525
Organism: Clostridium felsineum DSM 793 (Prokaryotes > Bacteria > Clostridia > Clostridium)
Derived from the reference map by orthology, which does not show that the pathway is active here.
Class: Metabolism > Biosynthesis of other secondary metabolites

[Reactions]
D-Glucose 1-phosphate => dTDP-glucose. dTTP + D-Glucose 1-phosphate <=> Diphosphate + dTDP-glucose (R02328, EC 2.7.7.24). Catalysed by glucose-1-phosphate thymidylyltransferase: rmlA (CLAUR_001270).
dTDP-glucose => dTDP-4-oxo-6-deoxy-D-glucose. dTDP-glucose <=> dTDP-4-oxo-6-deoxy-D-glucose + H2O (R06513, EC 4.2.1.46). Catalysed by dTDP-glucose 4,6-dehydratase: rffG (CLAUR_001280).

[Compounds on the reference map, across all species]
D-Glucose 1-phosphate; dTDP-glucose; dTDP-4-amino-4,6-dideoxy-D-glucose; Acarbose; dTDP-4-oxo-6-deoxy-D-glucose; Validamycin A; 2-epi-5-epi-Valiolone; 2-epi-5-epi-Valiolone 7-phosphate; 5-epi-Valiolone 7-phosphate; 5-epi-Valiolone; 2-Keto-5-epi-valiolone; Valienone; Valienone 7-phosphate; Salbostatin; Cetoniacytone A; Validoxylamine A; alpha-D-Sedoheptulopyranose 7-phosphate; Acarbose 7IV-phosphate; 5-epi-Valiolol 7-phosphate; 1-epi-Valienol 7-phosphate; 1,7-Diphospho-1-epi-valienol; NDP-1-epi-valienol 7-phosphate; dTDP-acarviose-7-phosphate; 1-epi-Valienol 1-phosphate; NDP-1-epi-valienol; Salbostatin 6'-phosphate; Validamine 7-phosphate; Validone 7-phosphate; Validoxylamine A 7'-phosphate; 2-Amino-5-epi-valiolone; 2-Aminovalienone; Cetoniacytone B; Validamycin B; Valienol 1-phosphate; GDP-valienol; Valienol 7-phosphate

[Related pathways]
Pentose phosphate pathway; Amino sugar and nucleotide sugar metabolism
